Cardiolipin Biosynthesis CL(a-13:0/i-13:0/i-14:0/19:0) (PW387120)

Organism: Homo sapiens
Category: Metabolic

Summary:
Cardiolipin (CL) is an important component of the inner mitochondrial membrane where it constitutes about 20% of the total lipid composition. It is essential for the optimal function of numerous enzymes that are involved in mitochondrial energy metabolism (Wikipedia). Cardiolipin biosynthesis occurs mainly in the mitochondria, but there also exists an alternative synthesis route for CDP-diacylglycerol that takes place in the endoplasmic reticulum. This second route may supplement this pathway. All membrane-localized enzymes are coloured dark green in the image. First, dihydroxyacetone phosphate (or glycerone phosphate) from glycolysis is used by the cytosolic enzyme glycerol-3-phosphate dehydrogenase [NAD(+)] to synthesize sn-glycerol 3-phosphate. Second, the mitochondrial outer membrane enzyme glycerol-3-phosphate acyltransferase esterifies an acyl-group to the sn-1 position of sn-glycerol 3-phosphate to form 1-acyl-sn-glycerol 3-phosphate (lysophosphatidic acid or LPA). Third, the enzyme 1-acyl-sn-glycerol-3-phosphate acyltransferase converts LPA into phosphatidic acid (PA or 1,2-diacyl-sn-glycerol 3-phosphate) by esterifying an acyl-group to the sn-2 position of the glycerol backbone. PA is then transferred to the inner mitochondrial membrane to continue cardiolipin synthesis. Fourth, magnesium-dependent phosphatidate cytidylyltransferase catalyzes the conversion of PA into CDP-diacylglycerol. Fifth, CDP-diacylglycerol--glycerol-3-phosphate 3-phosphatidyltransferase synthesizes phosphatidylglycerophosphate (PGP). Sixth, phosphatidylglycerophosphatase and protein-tyrosine phosphatase dephosphorylates PGP to form phosphatidylglycerol (PG). Last, cardiolipin synthase catalyzes the synthesis of cardiolipin by transferring a phosphatidyl group from a second CDP-diacylglycerol to PG. It requires a divalent metal cation cofactor.

Reactions among these elements:
1. Dihydroxyacetone phosphate + NADH => Glycerol 3-phosphate + NAD; catalysed by Glycerol-3-phosphate dehydrogenase [NAD(+)], cytoplasmic (GPD1)
2. Anteisotridecanoyl-CoA + Glycerol 3-phosphate => Coenzyme A + LysoPA(a-13:0/0:0); catalysed by Glycerol-3-phosphate acyltransferase (GPAM)
3. LysoPA(a-13:0/0:0) + Isotridecanoyl-CoA => PA(a-13:0/i-13:0) + Coenzyme A; catalysed by 1-Acyl-sn-glycerol-3-phosphate acyltransferase epsilon (AGPAT5)
4. Cytidine triphosphate + PA(a-13:0/i-13:0) => Pyrophosphate + CDP-DG(a-13:0/i-13:0); catalysed by Phosphatidate cytidylyltransferase 2 (CDS2)
5. CDP-DG(a-13:0/i-13:0) + Glycerol 3-phosphate => PGP(a-13:0/i-13:0) + Cytidine monophosphate; catalysed by CDP-diacylglycerol--glycerol-3-phosphate 3-phosphatidyltransferase, mitochondrial (PGS1)

Proteins:
Glycerol-3-phosphate dehydrogenase [NAD(+)], cytoplasmic (GPD1, P21695); 1-Acyl-sn-glycerol-3-phosphate acyltransferase epsilon (AGPAT5, Q9NUQ2); Phosphatidate cytidylyltransferase 2 (CDS2, O95674); CDP-diacylglycerol--glycerol-3-phosphate 3-phosphatidyltransferase, mitochondrial (PGS1, Q32NB8); Phosphatidylglycerophosphatase and protein-tyrosine phosphatase 1 (PTPMT1, Q8WUK0); Cardiolipin synthase (CRLS1, Q9UJA2); Glycerol-3-phosphate acyltransferase

Genes in the diagram:
GPAM

Metabolites:
Anteisotridecanoyl-CoA; CDP-DG(a-13:0/i-13:0); Coenzyme A; Cytidine monophosphate; Cytidine triphosphate; Dihydroxyacetone phosphate; Glycerol 3-phosphate; Hydrogen Ion; Isotridecanoyl-CoA; LysoPA(a-13:0/0:0); NAD; NADH; PA(a-13:0/i-13:0); PG(16:0/16:0); PGP(a-13:0/i-13:0); Phosphate; Pyrophosphate; Water

References:
PMID 16678169, PMID 21173190, PMID 22409430, PMID 16460752